Steroid hormone biosynthesis in Bifidobacterium gallicum DSM 20093 = LMG 11596
Subsystem of 561180.13 (emmamglass/ProbioticsAndWomensHealth), a genome-scale metabolic model of Bifidobacterium gallicum DSM 20093 = LMG 11596. It holds 3 reactions and 2 genes.
The model file names no subsystems; reactions are grouped by the subsystem or pathway that their identifiers have in BiGG, VMH, KEGG or MetaCyc, so a group may be only a fragment of its pathway.
Identifiers like vir:X953_15095 are KEGG genes, often of other species, which seem to stand in for this genome's matching genes.

- Estrone 3-sulfate + H2O → Estrone + Sulfate + H+ in the cytosol. Estrone 3-sulfate sulfohydrolase (EC 3.1.6.1, 3.1.6.2), encoded by vir:X953_15095.
- 5alpha-Pregnane-3,20-dione + NADP ⇌ Progesterone + NADPH + H+ in the cytosol. 5alpha-pregnane-3,20-dione:NADP+ 5-oxidoreductase (EC 1.3.1.22, 1.3.1.30), encoded by lla:L176238.
- DOC + NADPH + H+ ⇌ Allopregnane-21-ol-3,20-dione + NADP in the cytosol. 5alpha-Dihydrodeoxycorticosterone:NADP+ 5-oxidoreductase (EC 1.3.1.30), encoded by lla:L176238.